A KEGG organism pathway
Organism: Macrosteles quadrilineatus (aster leafhopper) (Eukaryotes > Animals > Insects > other Insecta) (part 3 of 10)
Projected from a reference pathway through KEGG orthologs, so not all of it need apply to this organism.

Reaction sequence 20:
(4) CTP <=> CDP. ATP + CDP <=> ADP + CTP (R00570, EC 2.7.4.6). Catalysed by nucleoside-diphosphate kinase: nmdyn-D7, 128989867, 128990353, awd.

Reaction sequence 21:
(1) Tetrahydrofolate <=> 5,10-Methylenetetrahydrofolate. 5,10-Methylenetetrahydrofolate + Glycine + H2O <=> Tetrahydrofolate + L-Serine (R00945, EC 2.1.2.1). Catalysed by glycine hydroxymethyltransferase: 128984582, 128999437, 128999840, 129001010, 129001038, 129001123.
(2) 5,10-Methylenetetrahydrofolate <=> 5,10-Methenyltetrahydrofolate. 5,10-Methylenetetrahydrofolate + NADP+ <=> 5,10-Methenyltetrahydrofolate + NADPH (R01220, EC 1.5.1.5). Catalysed by methylenetetrahydrofolate dehydrogenase (NADP+) / methenyltetrahydrofolate cyclohydrolase / formyltetrahydrofolate synthetase: pug (128985942). Alternatively: 5,10-Methylenetetrahydrofolate + NAD+ <=> 5,10-Methenyltetrahydrofolate + NADH (R01218, EC 1.5.1.15). Catalysed by methylenetetrahydrofolate dehydrogenase(NAD+) / 5,10-methenyltetrahydrofolate cyclohydrolase: 128988503, 128990887.
(3) 5,10-Methenyltetrahydrofolate <=> 10-Formyltetrahydrofolate. 5,10-Methenyltetrahydrofolate + H2O <=> 10-Formyltetrahydrofolate + H+ (R01655, EC 3.5.4.9). Catalysed by methylenetetrahydrofolate dehydrogenase (NADP+) / methenyltetrahydrofolate cyclohydrolase / formyltetrahydrofolate synthetase: pug; methylenetetrahydrofolate dehydrogenase(NAD+) / 5,10-methenyltetrahydrofolate cyclohydrolase: 128988503, 128990887.
(4) 10-Formyltetrahydrofolate <=> Tetrahydrofolate. Tetrahydrofolate + Formate + ATP <=> ADP + Orthophosphate + 10-Formyltetrahydrofolate (R00943, EC 6.3.4.3). Catalysed by methylenetetrahydrofolate dehydrogenase (NADP+) / methenyltetrahydrofolate cyclohydrolase / formyltetrahydrofolate synthetase: pug.

Reaction sequence 22:
(1) L-Tyrosine <=> 3-(4-Hydroxyphenyl)pyruvate. L-Tyrosine + 2-Oxoglutarate <=> 3-(4-Hydroxyphenyl)pyruvate + L-Glutamate (R00734, EC 2.6.1.1, 2.6.1.5). Catalysed by tyrosine aminotransferase: 129000408, 129000410; aspartate aminotransferase, cytoplasmic: Got1 (128985025); aspartate aminotransferase, mitochondrial: Got2 (129000794).
(2) 3-(4-Hydroxyphenyl)pyruvate <=> Homogentisate. 3-(4-Hydroxyphenyl)pyruvate + Oxygen <=> Homogentisate + CO2 (R02521, EC 1.13.11.27). Catalysed by 4-hydroxyphenylpyruvate dioxygenase: 128985697.
(3) Homogentisate <=> 4-Maleylacetoacetate. Homogentisate + Oxygen <=> 4-Maleylacetoacetate (R02519, EC 1.13.11.5). Catalysed by homogentisate 1,2-dioxygenase: hgo (128988539).
(4) 4-Maleylacetoacetate <=> 4-Fumarylacetoacetate (R03181, EC 5.2.1.2). Catalysed by maleylacetoacetate isomerase: 128988458.
(5) 4-Fumarylacetoacetate <=> Acetoacetate + Fumarate. Acetoacetate + Fumarate <=> 4-Fumarylacetoacetate + H2O (R01364, EC 3.7.1.2). Catalysed by fumarylacetoacetase: 128982819, 128998371.

Reaction sequence 23:
(1) Pantothenate <=> D-4'-Phosphopantothenate. ATP + Pantothenate <=> ADP + D-4'-Phosphopantothenate (R03018, EC 2.7.1.33). Catalysed by type II pantothenate kinase: fbl (128986223).
(2) D-4'-Phosphopantothenate <=> (R)-4'-Phosphopantothenoyl-L-cysteine. ATP + D-4'-Phosphopantothenate + L-Cysteine <=> AMP + Diphosphate + (R)-4'-Phosphopantothenoyl-L-cysteine (R04230, EC 6.3.2.51). Catalysed by phosphopantothenate---cysteine ligase (ATP): Ppcs (128998275).
(3) (R)-4'-Phosphopantothenoyl-L-cysteine <=> Pantetheine 4'-phosphate. (R)-4'-Phosphopantothenoyl-L-cysteine <=> Pantetheine 4'-phosphate + CO2 (R03269, EC 4.1.1.36). Catalysed by phosphopantothenoylcysteine decarboxylase: Ppcdc (128993916).
(4) Pantetheine 4'-phosphate <=> Dephospho-CoA. ATP + Pantetheine 4'-phosphate <=> Diphosphate + Dephospho-CoA (R03035, EC 2.7.7.3). Catalysed by phosphopantetheine adenylyltransferase / dephospho-CoA kinase: Ppat-Dpck (129002149).
(5) Dephospho-CoA <=> CoA. ATP + Dephospho-CoA <=> ADP + CoA (R00130, EC 2.7.1.24). Catalysed by phosphopantetheine adenylyltransferase / dephospho-CoA kinase: Ppat-Dpck.

Reaction sequence 24:
(1) Palmitoyl-CoA <=> 3-Dehydrosphinganine. Palmitoyl-CoA + L-Serine <=> 3-Dehydrosphinganine + CoA + CO2 (R01281, EC 2.3.1.50). Catalysed by serine palmitoyltransferase: lace (128986416), 128990352, 128998727, 129005627.
(2) 3-Dehydrosphinganine <=> Sphinganine. Sphinganine + NADP+ <=> 3-Dehydrosphinganine + NADPH + H+ (R02978, EC 1.1.1.102). Catalysed by 3-dehydrosphinganine reductase: Kdsr (129002195).
(3) Sphinganine <=> Dihydroceramide. Acyl-CoA + Sphinganine <=> CoA + Dihydroceramide (R06517, EC 2.3.1.291). Catalysed by sphingoid base N-palmitoyltransferase: 128989643, 128989688.
(4) Dihydroceramide <=> N-Acylsphingosine. Dihydroceramide + 2 Ferrocytochrome b5 + Oxygen + 2 H+ <=> N-Acylsphingosine + 2 Ferricytochrome b5 + 2 H2O (R06519, EC 1.14.19.17). Catalysed by sphingolipid 4-desaturase/C4-monooxygenase: 128988493, 128988495.
(5) N-Acylsphingosine <=> Sphingosine. N-Acylsphingosine + H2O <=> Fatty acid + Sphingosine (R01494, EC 3.5.1.23). Catalysed by acid ceramidase: 128985576; neutral ceramidase: CDase (128988616).

Reaction sequence 25:
(1) (Glc)3 (GlcNAc)2 (Man)9 (Asn)1 <=> (Glc)2 (GlcNAc)2 (Man)9 (Asn)1. H2O + G00009 <=> beta-D-Glucose + G00171 (R05979, EC 3.2.1.106). Catalysed by mannosyl-oligosaccharide glucosidase: GCS1 (128986001).
(2) (Glc)2 (GlcNAc)2 (Man)9 (Asn)1 <=> (Glc)1 (GlcNAc)2 (Man)9 (Asn)1. H2O + G00171 <=> D-Glucose + G00010 (R05980, EC 3.2.1.207). Catalysed by mannosyl-oligosaccharide alpha-1,3-glucosidase: 128981953, 129001130.
(3) (Glc)1 (GlcNAc)2 (Man)9 (Asn)1 <=> (GlcNAc)2 (Man)9 (Asn)1. H2O + G00010 <=> D-Glucose + G00011 (R05981, EC 3.2.1.207). Catalysed by mannosyl-oligosaccharide alpha-1,3-glucosidase: 128981953, 129001130.
(4) (GlcNAc)2 (Man)9 (Asn)1 <=> (GlcNAc)2 (Man)8 (Asn)1. H2O + G00011 <=> D-Mannose + G10694 (R06722, EC 3.2.1.209). Catalysed by endoplasmic reticulum Man9GlcNAc2 1,2-alpha-mannosidase: 128994277, 128994294.
(5) (GlcNAc)2 (Man)8 (Asn)1 <=> (GlcNAc)2 (Man)5 (Asn)1. G10694 + 3 H2O <=> G00012 + 3 D-Mannose (R12479, EC 3.2.1.113). Catalysed by mannosyl-oligosaccharide alpha-1,2-mannosidase: 128982721, 128986589.

Reaction sequence 26:
(1) GTP <=> (8S)-3',8-Cyclo-7,8-dihydroguanosine 5'-triphosphate. GTP + S-Adenosyl-L-methionine + Reduced acceptor <=> (8S)-3',8-Cyclo-7,8-dihydroguanosine 5'-triphosphate + 5'-Deoxyadenosine + L-Methionine + Acceptor (R09394, EC 4.1.99.22). Catalysed by GTP 3',8-cyclase / cyclic pyranopterin monophosphate synthase: 128991577, 128991825.
(2) (8S)-3',8-Cyclo-7,8-dihydroguanosine 5'-triphosphate <=> Precursor Z. (8S)-3',8-Cyclo-7,8-dihydroguanosine 5'-triphosphate + H2O <=> Precursor Z + Diphosphate (R11372, EC 4.6.1.17). Catalysed by GTP 3',8-cyclase / cyclic pyranopterin monophosphate synthase: 128991577, 128991825.
(3) Precursor Z <=> Molybdopterin. Precursor Z + 2 Thiocarboxy-[sulfur-carrier protein] <=> Molybdopterin + 2 Sulfur-carrier protein (R09395, EC 2.8.1.12). Catalysed by molybdopterin synthase catalytic subunit: 128983141.
(4) Molybdopterin <=> Adenylated molybdopterin. ATP + Molybdopterin <=> Diphosphate + Adenylated molybdopterin (R09726, EC 2.7.7.75). Catalysed by gephyrin: cin (128987391).
(5) Adenylated molybdopterin <=> Molybdoenzyme molybdenum cofactor. Adenylated molybdopterin + Molybdate <=> Molybdoenzyme molybdenum cofactor + AMP + H2O (R09735, EC 2.10.1.1). Catalysed by gephyrin: cin.

Reaction sequence 27:
(1) GMP <=> Guanosine. GMP + H2O <=> Guanosine + Orthophosphate (R01227, EC 3.1.3.5). Catalysed by 5'-nucleotidase: Nt5b, 128993810; 5'-nucleotidase: 128985088, 128986174, 128986176, 128986922, 128989028, 128989952, 128991980, 128993178.
(2) Guanosine <=> Guanine. Guanosine + Orthophosphate <=> Guanine + alpha-D-Ribose 1-phosphate (R02147, EC 2.4.2.1). Catalysed by purine-nucleoside phosphorylase: 129003168, 129003857.
(3) Guanine <=> Xanthine. Guanine + H2O <=> Xanthine + Ammonia (R01676, EC 3.5.4.3). Catalysed by guanine deaminase: DhpD (128998506).
(4) Xanthine <=> Urate. Reaction R02103 (128986768, 128986893, 128986901, 128988133, 128988138, 128996166, 128999016, 129000398, 129000555, 129000574, 129001378), as in step 7 of reaction sequence 11. Alternatively: Reaction R02107 (128986768, 128986893, 128986901, 128988133, 128988138, 128996166, 128999016, 129000398, 129000555, 129000574, 129001378), as in step 7 of reaction sequence 11.

Reaction sequence 28:
(1) L-Methionine <=> S-Adenosyl-L-methionine. Orthophosphate + Diphosphate + S-Adenosyl-L-methionine <=> ATP + L-Methionine + H2O (R00177, EC 2.5.1.6). Catalysed by S-adenosylmethionine synthetase: 128987361, Sam-S (128990176), 129001340, 129004637.
(2) S-Adenosyl-L-methionine <=> S-Adenosyl-L-homocysteine. S-Adenosyl-L-methionine + DNA cytosine <=> S-Adenosyl-L-homocysteine + 5-Methylcytosine in DNA (R04858, EC 2.1.1.37). Catalysed by DNA (cytosine-5)-methyltransferase 1: 128999845.
(3) S-Adenosyl-L-homocysteine <=> L-Homocysteine. S-Adenosyl-L-homocysteine + H2O <=> Adenosine + L-Homocysteine (R00192, EC 3.13.2.1). Catalysed by adenosylhomocysteinase: AhcyL1 (128997743), 129001478, 129004703.
(4) L-Serine + L-Homocysteine <=> L-Cystathionine. L-Serine + L-Homocysteine <=> L-Cystathionine + H2O (R01290, EC 4.2.1.22). Catalysed by cystathionine beta-synthase: 128983033.

Reaction sequence 29:
(1) IMP <=> N6-(1,2-Dicarboxyethyl)-AMP. GTP + IMP + L-Aspartate <=> GDP + Orthophosphate + N6-(1,2-Dicarboxyethyl)-AMP (R01135, EC 6.3.4.4). Catalysed by adenylosuccinate synthase: Adss (128986383).
(2) N6-(1,2-Dicarboxyethyl)-AMP <=> AMP. N6-(1,2-Dicarboxyethyl)-AMP <=> Fumarate + AMP (R01083, EC 4.3.2.2). Catalysed by adenylosuccinate lyase: Adsl.
(3) AMP => ADP. ATP + AMP <=> 2 ADP (R00127, EC 2.7.4.3). Catalysed by adenylate kinase: 128989521, Ak2 (128989865), 128990469, Ak1 (129000067), 129002501; adenylate kinase: 128996704, 128996935. Alternatively: Nucleoside triphosphate + AMP <=> NDP + ADP (R00333, EC 2.7.4.10). Catalysed by nucleoside-triphosphate--adenylate kinase: Ak3 (128986597).
(4) ADP <=> ATP. ATP + NDP <=> ADP + Nucleoside triphosphate (R00331, EC 2.7.4.6). Catalysed by nucleoside-diphosphate kinase: nmdyn-D7, 128989867, 128990353, awd.

Reaction sequence 30:
(1) 1-Phosphatidyl-D-myo-inositol <=> 1-Phosphatidyl-1D-myo-inositol 4-phosphate. ATP + 1-Phosphatidyl-D-myo-inositol <=> ADP + 1-Phosphatidyl-1D-myo-inositol 4-phosphate (R03361, EC 2.7.1.67). Catalysed by phosphatidylinositol 4-kinase A: 128985414, 128988181; phosphatidylinositol 4-kinase type 2: Pi4KIIalpha (128986268); phosphatidylinositol 4-kinase B: 128988716, 128989822.
(2) 1-Phosphatidyl-1D-myo-inositol 4-phosphate <=> 1-Phosphatidyl-D-myo-inositol 4,5-bisphosphate. ATP + 1-Phosphatidyl-1D-myo-inositol 4-phosphate <=> ADP + 1-Phosphatidyl-D-myo-inositol 4,5-bisphosphate (R03469, EC 2.7.1.68). Catalysed by 1-phosphatidylinositol-4-phosphate 5-kinase: 128986249, 128999451.
(3) 1-Phosphatidyl-D-myo-inositol 4,5-bisphosphate <=> D-myo-Inositol 1,4,5-trisphosphate. 1-Phosphatidyl-D-myo-inositol 4,5-bisphosphate + H2O <=> D-myo-Inositol 1,4,5-trisphosphate + 1,2-Diacyl-sn-glycerol (R03435, EC 3.1.4.11). Catalysed by phosphatidylinositol phospholipase C, gamma-1: 128993901, 129005459; phosphatidylinositol phospholipase C, beta: norpA (128985468), Plc21C (128986127); phosphatidylinositol phospholipase C, epsilon: 129005069.
(4) D-myo-Inositol 1,4,5-trisphosphate <=> 1D-myo-Inositol 1,3,4,5-tetrakisphosphate. ATP + D-myo-Inositol 1,4,5-trisphosphate <=> ADP + 1D-myo-Inositol 1,3,4,5-tetrakisphosphate (R03433, EC 2.7.1.127). Catalysed by 1D-myo-inositol-triphosphate 3-kinase: IP3K2 (128988082), IP3K1 (128991379).

Reaction sequence 31:
(1) [Protein]-L-serine <=> (Xyl)1 (Ser)1. UDP-D-xylose + [Protein]-L-serine <=> UDP + G00154 (R05925, EC 2.4.2.26). Catalysed by protein xylosyltransferase: 128987516, 129002387.
(2) (Xyl)1 (Ser)1 <=> (Gal)1 (Xyl)1 (Ser)1. UDP-D-galactose + G00154 <=> UDP + G00155 (R05926, EC 2.4.1.133). Catalysed by xylosylprotein 4-beta-galactosyltransferase: 129005017, 129005281.
(3) (Gal)1 (Xyl)1 (Ser)1 <=> (Gal)2 (Xyl)1 (Ser)1. UDP-D-galactose + G00155 <=> UDP + G00156 (R05927, EC 2.4.1.134). Catalysed by galactosylxylosylprotein 3-beta-galactosyltransferase: 128993435.
(4) (Gal)2 (Xyl)1 (Ser)1 <=> (Gal)2 (GlcA)1 (Xyl)1 (Ser)1. UDP-D-glucuronate + G00156 <=> UDP + G00157 (R05928, EC 2.4.1.135). Catalysed by galactosylgalactosylxylosylprotein 3-beta-glucuronosyltransferase 3: 128986627, 128986723.

Reaction sequence 32:
(1) Glycine + Lipoylprotein <=> [Protein]-S8-aminomethyldihydrolipoyllysine + CO2 (R03425, EC 1.4.4.2). Catalysed by glycine cleavage system P protein (glycine dehydrogenase): 128995191, 129005417.
(2) [Protein]-S8-aminomethyldihydrolipoyllysine + Tetrahydrofolate <=> Dihydrolipoylprotein + 5,10-Methylenetetrahydrofolate + Ammonia (R04125, EC 2.1.2.10). Catalysed by glycine cleavage system T protein (aminomethyltransferase): 128989937, 128989993.
(3) Dihydrolipoylprotein <=> Lipoylprotein. Dihydrolipoylprotein + NAD+ <=> Lipoylprotein + NADH + H+ (R03815, EC 1.8.1.4). Catalysed by dihydrolipoyl dehydrogenase: 128993985, 128994263.
(4) From the substrate of step 2: Glycine + Tetrahydrofolate <=> Ammonia + 5,10-Methylenetetrahydrofolate. Glycine + Tetrahydrofolate + NAD+ <=> 5,10-Methylenetetrahydrofolate + Ammonia + CO2 + NADH + H+ (R01221, EC 1.4.1.27). Catalysed by glycine cleavage system P protein (glycine dehydrogenase): 128995191, 129005417; dihydrolipoyl dehydrogenase: 128993985, 128994263; glycine cleavage system T protein (aminomethyltransferase): 128989937, 128989993; glycine cleavage system H protein: 128995189, 129005460.

Reaction sequence 33:
(1) D-Galactose <=> alpha-D-Galactose (R10619, EC 5.1.3.3). Catalysed by aldose 1-epimerase: 128987146, 128988668.
(2) alpha-D-Galactose <=> alpha-D-Galactose 1-phosphate. ATP + alpha-D-Galactose <=> ADP + alpha-D-Galactose 1-phosphate (R01092, EC 2.7.1.6). Catalysed by galactokinase: 129002861.
(3) alpha-D-Galactose 1-phosphate + UDP-glucose <=> UDP-alpha-D-galactose + D-Glucose 1-phosphate. UDP-glucose + alpha-D-Galactose 1-phosphate <=> D-Glucose 1-phosphate + UDP-alpha-D-galactose (R00955, EC 2.7.7.12). Catalysed by UDPglucose--hexose-1-phosphate uridylyltransferase: Galt (128989638).
(4) UDP-alpha-D-galactose <=> UDP-glucose. UDP-glucose <=> UDP-alpha-D-galactose (R00291, EC 5.1.3.2). Catalysed by UDP-glucose 4-epimerase: 128995245, 128995303, 128996714.

Reaction sequence 34 (genes listed for only part of it):
(1) Dermatan sulfate <=> (GalNAc)2 (GlcA)1 (LIdoA)1 (S)3. Reaction R07820. No gene is listed for this step.
(2) (GalNAc)2 (GlcA)1 (LIdoA)1 (S)3 <=> (GalNAc)2 (GlcA)1 (LIdoA)1 (S)2. G13041 + H2O <=> G13042 + Sulfate (R07821, EC 3.1.6.13). Catalysed by iduronate 2-sulfatase: Ids (128989568).
(3) (GalNAc)2 (GlcA)1 (LIdoA)1 (S)2 <=> (GalNAc)2 (GlcA)1 (S)2. G13042 + H2O <=> G12336 + L-Iduronic acid (R07822, EC 3.2.1.76). Catalysed by L-iduronidase: 128985646.
(4) (GalNAc)2 (GlcA)1 (S)2 <=> (GalNAc)2 (GlcA)1 (S)1. G12336 + H2O <=> G13043 + Sulfate (R07823, EC 3.1.6.12). Catalysed by arylsulfatase B: 128988556, 128988653, 128988900, 128989137, 128989401, 128989402, 128989769, 128989803, 128990126, 128990316, 128990355, 128990493, 128990494, 128993562, 129005679.
(5) (GalNAc)2 (GlcA)1 (S)1 <=> DWA-2. G13043 + H2O <=> DWA-2 + N-Acetylgalactosamine (R07824, EC 3.2.1.35). Catalysed by hyaluronoglucosaminidase: 128989209.

Reaction sequence 35:
(1) Acetyl-CoA <=> Malonyl-CoA. ATP + Acetyl-CoA + HCO3- <=> ADP + Orthophosphate + Malonyl-CoA (R00742, EC 6.4.1.2). Catalysed by acetyl-CoA carboxylase / biotin carboxylase 1: 129005621, 129006003.
(2) Malonyl-CoA <=> Malonyl-[acyl-carrier protein]. Malonyl-CoA + Acyl-carrier protein <=> CoA + Malonyl-[acyl-carrier protein] (R01626, EC 2.3.1.39, 2.3.1.85). Catalysed by [acyl-carrier-protein] S-malonyltransferase: 128994600, 128994604; fatty acid synthase, animal type: 128997761, 128997794, 128998038, 129002846, 129003878.
(3) From the substrate of step 1: Acetyl-CoA <=> Acetyl-[acyl-carrier protein]. Acetyl-CoA + Acyl-carrier protein <=> CoA + Acetyl-[acyl-carrier protein] (R01624, EC 2.3.1.85). Catalysed by fatty acid synthase, animal type: 128997761, 128997794, 128998038, 129002846, 129003878.
(4) Acetyl-[acyl-carrier protein] + Malonyl-[acyl-carrier protein] <=> Acetoacetyl-[acp]. Reaction R04355 (128997761, 128997794, 128998038, 129002846, 129003878, 128986241, 129004943), as in step 1 of reaction sequence 1.

Reaction sequence 36:
(1) sn-Glycerol 3-phosphate <=> 1-Acyl-sn-glycerol 3-phosphate. sn-Glycerol 3-phosphate + Acyl-CoA <=> 1-Acyl-sn-glycerol 3-phosphate + CoA (R00851, EC 2.3.1.15). Catalysed by glycerol-3-phosphate O-acyltransferase 1/2: mino (128983573); glycerol-3-phosphate O-acyltransferase 3/4: Gpat4 (128993097).
(2) 1-Acyl-sn-glycerol 3-phosphate <=> Phosphatidate. Phosphatidate + CoA <=> 1-Acyl-sn-glycerol 3-phosphate + Acyl-CoA (R02241, EC 2.3.1.51). Catalysed by lysophosphatidate acyltransferase: 128991389, 128991390, Agpat1 (128992321); lysocardiolipin and lysophospholipid acyltransferase: 128990118; lysophospholipid acyltransferase 1/2: 128988609, 128988950; lysophosphatidic acid acyltransferase / lysophosphatidylinositol acyltransferase: 128985581, 128986509.
(3) Phosphatidate <=> 1,2-Diacyl-sn-glycerol. Phosphatidate + H2O <=> 1,2-Diacyl-sn-glycerol + Orthophosphate (R02239, EC 3.1.3.4). Catalysed by phospholipid phosphatase: 128996387, 128996496, 128996702, 128996789, 129005177; phosphatidate phosphatase LPIN: Lpin (128988874).
(4) 1,2-Diacyl-sn-glycerol <=> Triacylglycerol. Triacylglycerol + CoA <=> 1,2-Diacyl-sn-glycerol + Acyl-CoA (R02251, EC 2.3.1.20). Catalysed by diacylglycerol O-acyltransferase 1: 129000725, 129001407.

Reaction sequence 37:
(1) D-Fructose 6-phosphate <=> D-Glucosamine 6-phosphate. L-Glutamine + D-Fructose 6-phosphate <=> L-Glutamate + D-Glucosamine 6-phosphate (R00768, EC 2.6.1.16). Catalysed by glutamine---fructose-6-phosphate transaminase (isomerizing): 128988691.
(2) D-Glucosamine 6-phosphate <=> N-Acetyl-D-glucosamine 6-phosphate. Acetyl-CoA + D-Glucosamine 6-phosphate <=> CoA + N-Acetyl-D-glucosamine 6-phosphate (R02058, EC 2.3.1.4). Catalysed by glucosamine-phosphate N-acetyltransferase: Gnpnat (128982744).
(3) N-Acetyl-D-glucosamine 6-phosphate <=> N-Acetyl-alpha-D-glucosamine 1-phosphate (R08193, EC 5.4.2.3). Catalysed by phosphoacetylglucosamine mutase: nst (128983295).
(4) N-Acetyl-alpha-D-glucosamine 1-phosphate <=> UDP-N-acetyl-alpha-D-glucosamine. UTP + N-Acetyl-alpha-D-glucosamine 1-phosphate <=> Diphosphate + UDP-N-acetyl-alpha-D-glucosamine (R00416, EC 2.7.7.23). Catalysed by UDP-N-acetylglucosamine/UDP-N-acetylgalactosamine diphosphorylase: mmy (128991864).

Reaction sequence 38:
(1) L-Ornithine <=> L-Glutamate 5-semialdehyde. L-Ornithine + 2-Oxoglutarate <=> L-Glutamate 5-semialdehyde + L-Glutamate (R00667, EC 2.6.1.13). Catalysed by ornithine--oxo-acid transaminase: Oat (128992151).
(2) L-Glutamate 5-semialdehyde <=> (S)-1-Pyrroline-5-carboxylate. L-Glutamate 5-semialdehyde <=> (S)-1-Pyrroline-5-carboxylate + H2O (R03314). Non-enzymatic.
(3) (S)-1-Pyrroline-5-carboxylate <=> L-Proline. L-Proline + NAD+ <=> (S)-1-Pyrroline-5-carboxylate + NADH + H+ (R01248, EC 1.5.1.2). Catalysed by pyrroline-5-carboxylate reductase: P5cr-2 (128989567), 128989664, 128989908, 129005950. Alternatively: L-Proline + NADP+ <=> (S)-1-Pyrroline-5-carboxylate + NADPH + H+ (R01251, EC 1.5.1.2). Catalysed by pyrroline-5-carboxylate reductase: P5cr-2, 128989664, 128989908, 129005950.
(4) L-Proline <=> (S)-1-Pyrroline-5-carboxylate. L-Proline + Quinone <=> (S)-1-Pyrroline-5-carboxylate + Hydroquinone (R01253, EC 1.5.5.2). Catalysed by proline dehydrogenase: 128992687, 128994266, 128997737.

Reaction sequence 39:
(1) C22970 <=> C22971. C22970 + H2O <=> C22971 + Hexadecanoic acid (R13398, EC 3.-.-.-). Catalysed by GPI inositol-deacylase: 129000949, 129001628.
(2) C22971 <=> C22963. C22971 + H2O <=> C22963 + Ethanolamine phosphate (R13399, EC 3.1.-.-). Catalysed by ethanolamine phosphate phosphodiesterase: 128981952, 129001636.
(3) C22963 <=> C22964. C22963 + H2O <=> C22964 + Unsaturated fatty acid (R13394, EC 3.1.1.-). Catalysed by post-GPI attachment to proteins factor 3: PGAP3 (128984013).
(4) C22964 <=> C22965. C22964 + Stearoyl-CoA <=> C22965 + CoA (R13396, EC 2.3.1.-). Catalysed by post-GPI attachment to proteins factor 2: 128986343, 128986531, 128986774.

Reaction sequence 40:
(1) 3-Phospho-D-glycerate <=> 3-Phosphonooxypyruvate. 3-Phospho-D-glycerate + NAD+ <=> 3-Phosphonooxypyruvate + NADH + H+ (R01513, EC 1.1.1.95). Catalysed by D-3-phosphoglycerate dehydrogenase / 2-oxoglutarate reductase: 128983279, 128991112.
(2) 3-Phosphonooxypyruvate <=> O-Phospho-L-serine. O-Phospho-L-serine + 2-Oxoglutarate <=> 3-Phosphonooxypyruvate + L-Glutamate (R04173, EC 2.6.1.52). Catalysed by phosphoserine aminotransferase: 129002865, 129004005, 129004006.
(3) O-Phospho-L-serine <=> L-Serine. O-Phospho-L-serine + H2O <=> L-Serine + Orthophosphate (R00582, EC 3.1.3.3). Catalysed by phosphoserine phosphatase: aay (128991408).

Reaction sequence 41:
(1) Dimethylallyl diphosphate + Isopentenyl diphosphate <=> Geranyl diphosphate. Dimethylallyl diphosphate + Isopentenyl diphosphate <=> Diphosphate + Geranyl diphosphate (R01658, EC 2.5.1.1). Catalysed by farnesyl diphosphate synthase: 128996325, 128997469, 128997675; geranylgeranyl diphosphate synthase, type III: qm (128988952).
(2) Geranyl diphosphate + Isopentenyl diphosphate <=> trans,trans-Farnesyl diphosphate. Geranyl diphosphate + Isopentenyl diphosphate <=> Diphosphate + trans,trans-Farnesyl diphosphate (R02003, EC 2.5.1.10). Catalysed by farnesyl diphosphate synthase: 128996325, 128997469, 128997675; geranylgeranyl diphosphate synthase, type III: qm.
(3) trans,trans-Farnesyl diphosphate + Isopentenyl diphosphate <=> Geranylgeranyl diphosphate. trans,trans-Farnesyl diphosphate + Isopentenyl diphosphate <=> Diphosphate + Geranylgeranyl diphosphate (R02061, EC 2.5.1.29). Catalysed by geranylgeranyl diphosphate synthase, type III: qm.

Reaction sequence 42:
(1) 1D-myo-Inositol 1,3,4-trisphosphate <=> 1D-myo-Inositol 1,3,4,6-tetrakisphosphate. ATP + 1D-myo-Inositol 1,3,4-trisphosphate <=> ADP + 1D-myo-Inositol 1,3,4,6-tetrakisphosphate (R03429, EC 2.7.1.159). Catalysed by inositol-1,3,4-trisphosphate 5/6-kinase / inositol-tetrakisphosphate 1-kinase: 128985599.
(2) 1D-myo-Inositol 1,3,4,6-tetrakisphosphate <=> 1D-myo-Inositol 1,3,4,5,6-pentakisphosphate. ATP + 1D-myo-Inositol 1,3,4,6-tetrakisphosphate <=> ADP + 1D-myo-Inositol 1,3,4,5,6-pentakisphosphate (R03478, EC 2.7.1.140). Catalysed by inositol-polyphosphate multikinase: 128989503, 128989677.
(3) 1D-myo-Inositol 1,3,4,5,6-pentakisphosphate <=> Phytic acid. Phytic acid + ADP <=> 1D-myo-Inositol 1,3,4,5,6-pentakisphosphate + ATP (R05202, EC 2.7.1.158). Catalysed by inositol-pentakisphosphate 2-kinase: Ipk1 (128993995).

Reaction sequence 43:
(1) (Gal)2 (GlcA)1 (Xyl)1 (Ser)1 <=> (Gal)2 (GalNAc)1 (GlcA)1 (Xyl)1 (Ser)1. UDP-N-acetyl-D-galactosamine + G00157 <=> UDP + G00158 (R05929, EC 2.4.1.174). Catalysed by chondroitin sulfate N-acetylgalactosaminyltransferase 1/2: Csgalnact (128988075).
(2) (Gal)2 (GalNAc)1 (GlcA)1 (Xyl)1 (Ser)1 <=> (Gal)2 (GalNAc)1 (GlcA)2 (Xyl)1 (Ser)1. UDP-D-glucuronate + G00158 <=> UDP + G00159 (R05931, EC 2.4.1.226). Catalysed by chondroitin polymerizing factor: Chpf (128990858); chondroitin sulfate synthase: Chsy (129002468).
(3) (Gal)2 (GalNAc)1 (GlcA)2 (Xyl)1 (Ser)1 <=> (Gal)2 (GalNAc)2 (GlcA)2 (Xyl)1 (Ser)1. UDP-N-acetyl-D-galactosamine + G00159 <=> UDP + G00160 (R05932, EC 2.4.1.175). Catalysed by chondroitin polymerizing factor: Chpf; chondroitin sulfate synthase: Chsy.

Reaction sequence 44:
(1) (Gal)2 (GlcA)1 (Xyl)1 (Ser)1 <=> (Gal)2 (GlcA)1 (GlcNAc)1 (Xyl)1 (Ser)1. UDP-N-acetyl-D-glucosamine + G00157 <=> UDP + G00162 (R05930, EC 2.4.1.223). Catalysed by alpha-1,4-N-acetylglucosaminyltransferase EXTL3: 128992456, 128993264.
(2) (Gal)2 (GlcA)1 (GlcNAc)1 (Xyl)1 (Ser)1 <=> (Gal)2 (GlcA)2 (GlcNAc)1 (Xyl)1 (Ser)1. UDP-D-glucuronate + G00162 <=> UDP + G00163 (R05935, EC 2.4.1.225). Catalysed by glucuronyl/N-acetylglucosaminyl transferase EXT1: ttv (128989954); glucuronyl/N-acetylglucosaminyl transferase EXT2: sotv (128991922).
(3) (Gal)2 (GlcA)2 (GlcNAc)1 (Xyl)1 (Ser)1 <=> (Gal)2 (GlcA)2 (GlcNAc)2 (Xyl)1 (Ser)1. UDP-N-acetyl-D-glucosamine + G00163 <=> UDP + G00164 (R05936, EC 2.4.1.224). Catalysed by alpha-1,4-N-acetylglucosaminyltransferase EXTL3: 128992456, 128993264.

Reaction sequence 45:
(1) L-Glutamate <=> L-Glutamyl 5-phosphate. ATP + L-Glutamate <=> ADP + L-Glutamyl 5-phosphate (R00239, EC 2.7.2.11). Catalysed by delta-1-pyrroline-5-carboxylate synthetase: P5CS (128983711).
(2) L-Glutamyl 5-phosphate <=> L-Glutamate 5-semialdehyde. L-Glutamate 5-semialdehyde + Orthophosphate + NADP+ <=> L-Glutamyl 5-phosphate + NADPH + H+ (R03313, EC 1.2.1.41). Catalysed by delta-1-pyrroline-5-carboxylate synthetase: P5CS.
(3) L-Glutamate 5-semialdehyde <=> (S)-1-Pyrroline-5-carboxylate. L-Glutamate 5-semialdehyde <=> (S)-1-Pyrroline-5-carboxylate + H2O (R03314). Non-enzymatic.
(4) (S)-1-Pyrroline-5-carboxylate <=> L-Proline. Reaction R01251 (P5cr-2, 128989664, 128989908, 129005950), as in step 3 of reaction sequence 38.

Reaction sequence 46:
(1) Triacylglycerol <=> 1,2-Diacyl-sn-glycerol. Triacylglycerol + H2O <=> 1,2-Diacyl-sn-glycerol + Fatty acid (R02250, EC 3.1.1.3). Catalysed by pancreatic triacylglycerol lipase: 128986364, 128994391; pancreatic lipase-related protein 1: 128985715, 128987356, 128989143, 128993801, 128994457, 128995024; gastric triacylglycerol lipase: 128982085, 128982550, 128984464, 128986817, 128994406, 128997009, 128997042, 129001398.
(2) 1,2-Diacyl-sn-glycerol <=> 1-Acylglycerol. 1,2-Diacyl-sn-glycerol + H2O <=> 1-Acylglycerol + Fatty acid (R02687, EC 3.1.1.3). Catalysed by pancreatic triacylglycerol lipase: 128986364, 128994391; pancreatic lipase-related protein 1: 128985715, 128987356, 128989143, 128993801, 128994457, 128995024; gastric triacylglycerol lipase: 128982085, 128982550, 128984464, 128986817, 128994406, 128997009, 128997042, 129001398.
(3) 1-Acylglycerol <=> Glycerol. 1-Acylglycerol + H2O <=> Glycerol + Fatty acid (R01351, EC 3.1.1.23). Catalysed by abhydrolase domain-containing protein 16A: 128995287.

Reaction sequence 47:
(1) alpha-D-Glucose <=> alpha-D-Glucose 6-phosphate. Reaction R01786 (128986421, 128986504, Hex-A, 128987656, 128987688), as in step 1 of reaction sequence 6.
(2) alpha-D-Glucose 6-phosphate <=> D-Glucose 1-phosphate. D-Glucose 1-phosphate <=> alpha-D-Glucose 6-phosphate (R00959, EC 5.4.2.2). Catalysed by phosphoglucomutase: 128993784, 128993850; phosphoglucomutase / phosphopentomutase: 128985668, 128986109.
(3) D-Glucose 1-phosphate <=> UDP-glucose. UTP + D-Glucose 1-phosphate <=> Diphosphate + UDP-glucose (R00289, EC 2.7.7.9). Catalysed by UTP--glucose-1-phosphate uridylyltransferase: UGP (128992355).

Reaction sequence 48:
(1) Ethanolamine <=> Ethanolamine phosphate. ATP + Ethanolamine <=> ADP + Ethanolamine phosphate (R01468, EC 2.7.1.82). Catalysed by ethanolamine kinase: eas (128986566); choline/ethanolamine kinase: 128998320, 129004972.
(2) Ethanolamine phosphate <=> CDP-ethanolamine. CTP + Ethanolamine phosphate <=> Diphosphate + CDP-ethanolamine (R02038, EC 2.7.7.14). Catalysed by ethanolamine-phosphate cytidylyltransferase: Pect (128991280).
(3) CDP-ethanolamine <=> Phosphatidylethanolamine. CDP-ethanolamine + 1,2-Diacyl-sn-glycerol <=> CMP + Phosphatidylethanolamine (R02057, EC 2.7.8.1). Catalysed by ethanolaminephosphotransferase: bbc (128991158), 128994113, 129005491.

Reaction sequence 49:
(1) Octanoyl-[acp] <=> [Glycine cleavage system H]-N6-octanoyl-L-lysine. Octanoyl-[acp] + Glycine cleavage system H <=> [Glycine cleavage system H]-N6-octanoyl-L-lysine + Acyl-carrier protein (R12428, EC 2.3.1.181). Catalysed by lipoyl(octanoyl) transferase 2: 128996211, 128996216.
(2) [Glycine cleavage system H]-N6-octanoyl-L-lysine <=> Dihydrolipoylprotein. [Glycine cleavage system H]-N6-octanoyl-L-lysine + [Fe-S] cluster scaffold protein carrying a [4Fe-4S]2+ cluster + 2 S-Adenosyl-L-methionine + 2 Reduced [2Fe-2S] ferredoxin + 8 H+ <=> Dihydrolipoylprotein + [Fe-S] cluster scaffold protein + 2 Hydrogen sulfide + 4 Fe2+ + 2 L-Methionine + 2 5'-Deoxyadenosine + 2 Oxidized [2Fe-2S] ferredoxin (R12424, EC 2.8.1.8). Catalysed by lipoyl synthase: Las (128985559).
(3) Dihydrolipoylprotein <=> Enzyme N6-(dihydrolipoyl)lysine. Dihydrolipoylprotein + Lipoyl-carrier protein E2 <=> Glycine cleavage system H + Enzyme N6-(dihydrolipoyl)lysine (R12432, EC 2.3.1.204). Catalysed by lipoyltransferase 1: Lipt1 (128988933).

Reaction sequence 50:
(1) 2,22,25-Trideoxyecdysone <=> 2,22-Dideoxyecdysone (R08133, EC 1.14.-.-). Catalysed by ecdysteroid 25-hydroxylase: phtm (129004126).
(2) 2,22-Dideoxyecdysone <=> 2-Deoxyecdysone. 2,22-Dideoxyecdysone + Oxygen + 2 Reduced adrenal ferredoxin + 2 H+ <=> 2-Deoxyecdysone + 2 Oxidized adrenal ferredoxin + H2O (R08134, EC 1.14.15.44). Catalysed by 3-dehydro-2,22-dideoxyecdysone 22-hydroxylase: 128985621, 128986476.
(3) 2-Deoxyecdysone <=> Ecdysone (R08135, EC 1.14.-.-). Catalysed by ecdysteroid 2-hydroxylase: sad (129005506).
(4) Ecdysone <=> 20-Hydroxyecdysone. Ecdysone + Reduced acceptor + Oxygen <=> 20-Hydroxyecdysone + Acceptor + H2O (R02374, EC 1.14.99.22). Catalysed by ecdysone 20-monooxygenase: shd (128991930).

Name of this pathway: Metabolic pathways - Macrosteles quadrilineatus (aster leafhopper)
KEGG pathway mqu01100
